Cardiolipin Biosynthesis CL(a-15:0/24:0/i-24:0/i-24:0) (SMP0288220)

Organism: Homo sapiens
Category: Metabolite Pathway / Metabolic

Description:
Cardiolipin (CL) is an important component of the inner mitochondrial membrane where it constitutes about 20% of the total lipid composition. It is essential for the optimal function of numerous enzymes that are involved in mitochondrial energy metabolism (Wikipedia). Cardiolipin biosynthesis occurs mainly in the mitochondria, but there also exists an alternative synthesis route for CDP-diacylglycerol that takes place in the endoplasmic reticulum. This second route may supplement this pathway. All membrane-localized enzymes are coloured dark green in the image. First, dihydroxyacetone phosphate (or glycerone phosphate) from glycolysis is used by the cytosolic enzyme glycerol-3-phosphate dehydrogenase [NAD(+)] to synthesize sn-glycerol 3-phosphate. Second, the mitochondrial outer membrane enzyme glycerol-3-phosphate acyltransferase esterifies an acyl-group to the sn-1 position of sn-glycerol 3-phosphate to form 1-acyl-sn-glycerol 3-phosphate (lysophosphatidic acid or LPA). Third, the enzyme 1-acyl-sn-glycerol-3-phosphate acyltransferase converts LPA into phosphatidic acid (PA or 1,2-diacyl-sn-glycerol 3-phosphate) by esterifying an acyl-group to the sn-2 position of the glycerol backbone. PA is then transferred to the inner mitochondrial membrane to continue cardiolipin synthesis. Fourth, magnesium-dependent phosphatidate cytidylyltransferase catalyzes the conversion of PA into CDP-diacylglycerol. Fifth, CDP-diacylglycerol--glycerol-3-phosphate 3-phosphatidyltransferase synthesizes phosphatidylglycerophosphate (PGP). Sixth, phosphatidylglycerophosphatase and protein-tyrosine phosphatase dephosphorylates PGP to form phosphatidylglycerol (PG). Last, cardiolipin synthase catalyzes the synthesis of cardiolipin by transferring a phosphatidyl group from a second CDP-diacylglycerol to PG. It requires a divalent metal cation cofactor.

References:
PMID 16678169, PMID 21173190, PMID 22409430, PMID 18238778, PMID 16460752, PMID 24549054, PMID 7772607, PMID 14702039, PMID 17974005